Transport, solvent extrusion in an organism or community that the file does not name
Subsystem of SRR9274948.asm1 (Gibbons-Lab/2021_microbiome_course_data), a genome-scale metabolic model of an organism or community that the file does not name. It holds 4 reactions and 2 genes.
The model file names no subsystems; reactions are grouped by the subsystem or pathway that their identifiers have in BiGG, VMH, KEGG or MetaCyc, so a group may be only a fragment of its pathway.

reaction | equation | compartment | EC | gene rule | PMID
CMtexabc: Chloramphenicol extrusion via ABC system | ATP [cytosol] + Chloramphenicol [cytosol] + H2O [cytosol] → ADP [cytosol] + Chloramphenicol [extracellular space] + H+ [cytosol] + Phosphate [cytosol] | several | - | k141_40_119 | -
FALDtpp2: Formaldehyde extrusion  pp | Formaldehyde [cytosol] + H+ [periplasm] → Formaldehyde [periplasm] + H+ [cytosol] | several | - | k141_66_123 | -
IND3ACtpp: Indole 3 acetic acid export  periplasm | H+ [periplasm] + Indole 3 acetate [cytosol] → H+ [cytosol] + Indole 3 acetate [periplasm] | several | - | - | -
PEALtabc: Phenylethanol extrusiont via ABC system | ATP [cytosol] + H2O [cytosol] + Phenylethyl alcohol [cytosol] → ADP [cytosol] + H+ [cytosol] + Phenylethyl alcohol [extracellular space] + Phosphate [cytosol] | several | - | k141_40_119 | -

Genes: k141_40_119, k141_66_123